One subsystem of iPN730_A (itsamit/Lachancea-kluyveri), a genome-scale metabolic model of an organism or community that the file does not name: 9 reactions and 9 genes.
The model file names no subsystems; reactions are grouped by the subsystem or pathway that their identifiers have in BiGG, VMH, KEGG or MetaCyc, so a group may be only a fragment of its pathway.

1. protoporphyrinogen oxidase mitochondrial, EC 1.3.3.4
   3 O2 + 2 ProtoporphyrinogenIX => 6 H2O + 2 Protoporphyrin  (mitochondria)
   Genes: G_PCCGCIGL_04702 [PCCGCIGL_04702]

2. Glutamyl tRNA synthetase, EC 6.1.1.17, 6.1.1.24
   L_Glutamate + tRNA_Glu + ATP => L Glutamyl tRNA Glu + PPi + AMP  (cytosol)
   Genes: G_PCCGCIGL_04510 [PCCGCIGL_04510]

3. Heme O synthase mitochondrial, EC 2.5.1.-
   Farnesyldiphosphate + Heme + H2O <=> hemeO + PPi  (mitochondria)
   Genes: G_PCCGCIGL_07047 [PCCGCIGL_07047]

4. uroporphyrinogen III synthase, EC 4.2.1.75
   Hydroxymethylbilane => UroporphyrinogenIII + H2O  (cytosol)
   Genes: G_PCCGCIGL_07011 [PCCGCIGL_07011]

5. uroporphyrinogen decarboxylase uroporphyrinogen III, EC 4.1.1.37
   UroporphyrinogenIII + 4 H plus => 4 CO2 + CoproporphyrinogenIII  (cytosol)
   Genes: G_PCCGCIGL_02689 [PCCGCIGL_02689]

6. coproporphyrinogen oxidase O2 required, EC 1.3.3.3
   O2 + CoproporphyrinogenIII + 2 H plus => 2 CO2 + ProtoporphyrinogenIX + 2 H2O  (cytosol)
   Genes: G_PCCGCIGL_02717 [PCCGCIGL_02717]

7. uroporphyrinogen methyltransferase, EC 2.1.1.107
   UroporphyrinogenIII + 2 S Adenosyl L methionine => 2 S Adenosyl homocysteine + Precorrin_2 + H plus  (cytosol)
   Genes: G_PCCGCIGL_05561 [PCCGCIGL_05561]

8. sirohydrochlorin ferrochetalase, EC 4.99.1.4
   Fe2 plus + Sirohydrochlorin => Siroheme + 3 H plus  (cytosol)
   Genes: G_PCCGCIGL_00447 [PCCGCIGL_00447]

9. glutamyl tRNA synthetase mitochondrial, EC 6.1.1.17, 6.1.1.24
   L_Glutamate + tRNA_Glu + ATP => L Glutamyl tRNA Glu + PPi + AMP  (mitochondria)
   Genes: G_PCCGCIGL_01329 [PCCGCIGL_01329]

Genes: G_PCCGCIGL_04702, G_PCCGCIGL_02717, G_PCCGCIGL_04510, G_PCCGCIGL_07047, G_PCCGCIGL_02689, G_PCCGCIGL_07011, G_PCCGCIGL_00447, G_PCCGCIGL_01329, G_PCCGCIGL_05561

Subsystem: Porphyrin and chlorophyll metabolism